A KEGG organism pathway
Organism: Mesorhizobium sp. J8 (Prokaryotes > Bacteria > Alphaproteobacteria > Mesorhizobium)
Derived from the reference map by orthology, which does not show that the pathway is active here.

Reaction sequence 1:
Step 1: Acetyl-[acyl-carrier protein] + Malonyl-[acyl-carrier protein] => Acetoacetyl-[acp]. Acetyl-[acyl-carrier protein] + Malonyl-[acyl-carrier protein] <=> Acetoacetyl-[acp] + CO2 + Acyl-carrier protein (R04355, EC 2.3.1.179, 2.3.1.41). Catalysed by 3-oxoacyl-[acyl-carrier-protein] synthase I: MJ8_08310, MJ8_09950; 3-oxoacyl-[acyl-carrier-protein] synthase II: MJ8_22310, MJ8_39920, MJ8_39930.
Step 2: Acetoacetyl-[acp] => (3R)-3-Hydroxybutanoyl-[acyl-carrier protein]. (3R)-3-Hydroxybutanoyl-[acyl-carrier protein] + NADP+ <=> Acetoacetyl-[acp] + NADPH + H+ (R04533, EC 1.1.1.100). Catalysed by 3-oxoacyl-[acyl-carrier protein] reductase: MJ8_10110, MJ8_10960, MJ8_11620, MJ8_14680, MJ8_14740, MJ8_17440, MJ8_22290, MJ8_34070, MJ8_36030, MJ8_44650, MJ8_51190, MJ8_51910, MJ8_57920.
Step 3: (3R)-3-Hydroxybutanoyl-[acyl-carrier protein] => But-2-enoyl-[acyl-carrier protein]. (3R)-3-Hydroxybutanoyl-[acyl-carrier protein] <=> But-2-enoyl-[acyl-carrier protein] + H2O (R04428, EC 4.2.1.59). Catalysed by 3-hydroxyacyl-[acyl-carrier protein] dehydratase / trans-2-decenoyl-[acyl-carrier protein] isomerase: MJ8_08320; 3-hydroxyacyl-[acyl-carrier-protein] dehydratase: MJ8_34590.
Step 4: But-2-enoyl-[acyl-carrier protein] => Butyryl-[acp]. Butyryl-[acp] + NAD+ <=> But-2-enoyl-[acyl-carrier protein] + NADH + H+ (R04429, EC 1.3.1.9). Catalysed by enoyl-[acyl-carrier protein] reductase I: MJ8_08300, MJ8_19280. Alternatively: Butyryl-[acp] + NADP+ <=> But-2-enoyl-[acyl-carrier protein] + NADPH + H+ (R04430, EC 1.3.1.10). Catalysed by enoyl-[acyl-carrier protein] reductase I: MJ8_08300, MJ8_19280.
Step 5: Butyryl-[acp] + Malonyl-[acyl-carrier protein] => 3-Oxohexanoyl-[acp]. Butyryl-[acp] + Malonyl-[acyl-carrier protein] <=> 3-Oxohexanoyl-[acp] + CO2 + Acyl-carrier protein (R04952, EC 2.3.1.179, 2.3.1.41). Catalysed by 3-oxoacyl-[acyl-carrier-protein] synthase I: MJ8_08310, MJ8_09950; 3-oxoacyl-[acyl-carrier-protein] synthase II: MJ8_22310, MJ8_39920, MJ8_39930.
Step 6: 3-Oxohexanoyl-[acp] => (3R)-3-Hydroxyhexanoyl-[acyl-carrier protein]. (3R)-3-Hydroxyhexanoyl-[acyl-carrier protein] + NADP+ <=> 3-Oxohexanoyl-[acp] + NADPH + H+ (R04953, EC 1.1.1.100). Catalysed by 3-oxoacyl-[acyl-carrier protein] reductase: MJ8_10110, MJ8_10960, MJ8_11620, MJ8_14680, MJ8_14740, MJ8_17440, MJ8_22290, MJ8_34070, MJ8_36030, MJ8_44650, MJ8_51190, MJ8_51910, MJ8_57920.
Step 7: (3R)-3-Hydroxyhexanoyl-[acyl-carrier protein] => trans-Hex-2-enoyl-[acp]. (3R)-3-Hydroxyhexanoyl-[acyl-carrier protein] <=> trans-Hex-2-enoyl-[acp] + H2O (R04954, EC 4.2.1.59). Catalysed by 3-hydroxyacyl-[acyl-carrier protein] dehydratase / trans-2-decenoyl-[acyl-carrier protein] isomerase: MJ8_08320; 3-hydroxyacyl-[acyl-carrier-protein] dehydratase: MJ8_34590.
Step 8: trans-Hex-2-enoyl-[acp] => Hexanoyl-[acp]. Hexanoyl-[acp] + NAD+ <=> trans-Hex-2-enoyl-[acp] + NADH + H+ (R04955, EC 1.3.1.9). Catalysed by enoyl-[acyl-carrier protein] reductase I: MJ8_08300, MJ8_19280. Alternatively: Hexanoyl-[acp] + NADP+ <=> trans-Hex-2-enoyl-[acp] + NADPH + H+ (R04956, EC 1.3.1.10). Catalysed by enoyl-[acyl-carrier protein] reductase I: MJ8_08300, MJ8_19280.
Step 9: Hexanoyl-[acp] + Malonyl-[acyl-carrier protein] => 3-Oxooctanoyl-[acp]. Hexanoyl-[acp] + Malonyl-[acyl-carrier protein] <=> 3-Oxooctanoyl-[acp] + CO2 + Acyl-carrier protein (R04957, EC 2.3.1.179, 2.3.1.41). Catalysed by 3-oxoacyl-[acyl-carrier-protein] synthase I: MJ8_08310, MJ8_09950; 3-oxoacyl-[acyl-carrier-protein] synthase II: MJ8_22310, MJ8_39920, MJ8_39930.
Step 10: 3-Oxooctanoyl-[acp] => (3R)-3-Hydroxyoctanoyl-[acyl-carrier protein]. (3R)-3-Hydroxyoctanoyl-[acyl-carrier protein] + NADP+ <=> 3-Oxooctanoyl-[acp] + NADPH + H+ (R04536, EC 1.1.1.100). Catalysed by 3-oxoacyl-[acyl-carrier protein] reductase: MJ8_10110, MJ8_10960, MJ8_11620, MJ8_14680, MJ8_14740, MJ8_17440, MJ8_22290, MJ8_34070, MJ8_36030, MJ8_44650, MJ8_51190, MJ8_51910, MJ8_57920.
Step 11: (3R)-3-Hydroxyoctanoyl-[acyl-carrier protein] => trans-Oct-2-enoyl-[acp]. (3R)-3-Hydroxyoctanoyl-[acyl-carrier protein] <=> trans-Oct-2-enoyl-[acp] + H2O (R04537, EC 4.2.1.59). Catalysed by 3-hydroxyacyl-[acyl-carrier protein] dehydratase / trans-2-decenoyl-[acyl-carrier protein] isomerase: MJ8_08320; 3-hydroxyacyl-[acyl-carrier-protein] dehydratase: MJ8_34590.
Step 12: trans-Oct-2-enoyl-[acp] => Octanoyl-[acp]. Octanoyl-[acp] + NAD+ <=> trans-Oct-2-enoyl-[acp] + NADH + H+ (R04958, EC 1.3.1.9). Catalysed by enoyl-[acyl-carrier protein] reductase I: MJ8_08300, MJ8_19280. Alternatively: Octanoyl-[acp] + NADP+ <=> trans-Oct-2-enoyl-[acp] + NADPH + H+ (R04959, EC 1.3.1.10). Catalysed by enoyl-[acyl-carrier protein] reductase I: MJ8_08300, MJ8_19280.
Step 13: Octanoyl-[acp] + Malonyl-[acyl-carrier protein] => 3-Oxodecanoyl-[acp]. Octanoyl-[acp] + Malonyl-[acyl-carrier protein] <=> 3-Oxodecanoyl-[acp] + CO2 + Acyl-carrier protein (R04960, EC 2.3.1.179, 2.3.1.41). Catalysed by 3-oxoacyl-[acyl-carrier-protein] synthase I: MJ8_08310, MJ8_09950; 3-oxoacyl-[acyl-carrier-protein] synthase II: MJ8_22310, MJ8_39920, MJ8_39930.
Step 14: 3-Oxodecanoyl-[acp] => (3R)-3-Hydroxydecanoyl-[acyl-carrier protein]. (3R)-3-Hydroxydecanoyl-[acyl-carrier protein] + NADP+ <=> 3-Oxodecanoyl-[acp] + NADPH (R04534, EC 1.1.1.100). Catalysed by 3-oxoacyl-[acyl-carrier protein] reductase: MJ8_10110, MJ8_10960, MJ8_11620, MJ8_14680, MJ8_14740, MJ8_17440, MJ8_22290, MJ8_34070, MJ8_36030, MJ8_44650, MJ8_51190, MJ8_51910, MJ8_57920.
Step 15: (3R)-3-Hydroxydecanoyl-[acyl-carrier protein] => trans-Dec-2-enoyl-[acp]. (3R)-3-Hydroxydecanoyl-[acyl-carrier protein] <=> trans-Dec-2-enoyl-[acp] + H2O (R04535, EC 4.2.1.59). Catalysed by 3-hydroxyacyl-[acyl-carrier protein] dehydratase / trans-2-decenoyl-[acyl-carrier protein] isomerase: MJ8_08320; 3-hydroxyacyl-[acyl-carrier-protein] dehydratase: MJ8_34590.
Step 16: trans-Dec-2-enoyl-[acp] => Decanoyl-[acp]. Decanoyl-[acp] + NAD+ <=> trans-Dec-2-enoyl-[acp] + NADH + H+ (R04961, EC 1.3.1.9). Catalysed by enoyl-[acyl-carrier protein] reductase I: MJ8_08300, MJ8_19280. Alternatively: Decanoyl-[acp] + NADP+ <=> trans-Dec-2-enoyl-[acp] + NADPH + H+ (R04962, EC 1.3.1.10). Catalysed by enoyl-[acyl-carrier protein] reductase I: MJ8_08300, MJ8_19280.
Step 17: Decanoyl-[acp] + Malonyl-[acyl-carrier protein] => 3-Oxododecanoyl-[acp]. Decanoyl-[acp] + Malonyl-[acyl-carrier protein] <=> 3-Oxododecanoyl-[acp] + CO2 + Acyl-carrier protein (R04963, EC 2.3.1.179, 2.3.1.41). Catalysed by 3-oxoacyl-[acyl-carrier-protein] synthase I: MJ8_08310, MJ8_09950; 3-oxoacyl-[acyl-carrier-protein] synthase II: MJ8_22310, MJ8_39920, MJ8_39930.
Step 18: 3-Oxododecanoyl-[acp] => (3R)-3-Hydroxydodecanoyl-[acyl-carrier protein]. (3R)-3-Hydroxydodecanoyl-[acyl-carrier protein] + NADP+ <=> 3-Oxododecanoyl-[acp] + NADPH + H+ (R04964, EC 1.1.1.100). Catalysed by 3-oxoacyl-[acyl-carrier protein] reductase: MJ8_10110, MJ8_10960, MJ8_11620, MJ8_14680, MJ8_14740, MJ8_17440, MJ8_22290, MJ8_34070, MJ8_36030, MJ8_44650, MJ8_51190, MJ8_51910, MJ8_57920.
Step 19: (3R)-3-Hydroxydodecanoyl-[acyl-carrier protein] => trans-Dodec-2-enoyl-[acp]. (3R)-3-Hydroxydodecanoyl-[acyl-carrier protein] <=> trans-Dodec-2-enoyl-[acp] + H2O (R04965, EC 4.2.1.59). Catalysed by 3-hydroxyacyl-[acyl-carrier protein] dehydratase / trans-2-decenoyl-[acyl-carrier protein] isomerase: MJ8_08320; 3-hydroxyacyl-[acyl-carrier-protein] dehydratase: MJ8_34590.
Step 20: trans-Dodec-2-enoyl-[acp] => Dodecanoyl-[acyl-carrier protein]. Dodecanoyl-[acyl-carrier protein] + NAD+ <=> trans-Dodec-2-enoyl-[acp] + NADH + H+ (R04724, EC 1.3.1.9). Catalysed by enoyl-[acyl-carrier protein] reductase I: MJ8_08300, MJ8_19280. Alternatively: Dodecanoyl-[acyl-carrier protein] + NADP+ <=> trans-Dodec-2-enoyl-[acp] + NADPH + H+ (R04725, EC 1.3.1.10). Catalysed by enoyl-[acyl-carrier protein] reductase I: MJ8_08300, MJ8_19280.
Step 21: Dodecanoyl-[acyl-carrier protein] + Malonyl-[acyl-carrier protein] => 3-Oxotetradecanoyl-[acp]. Dodecanoyl-[acyl-carrier protein] + Malonyl-[acyl-carrier protein] <=> 3-Oxotetradecanoyl-[acp] + CO2 + Acyl-carrier protein (R04726, EC 2.3.1.179, 2.3.1.41). Catalysed by 3-oxoacyl-[acyl-carrier-protein] synthase I: MJ8_08310, MJ8_09950; 3-oxoacyl-[acyl-carrier-protein] synthase II: MJ8_22310, MJ8_39920, MJ8_39930.
Step 22: 3-Oxotetradecanoyl-[acp] => (3R)-3-Hydroxytetradecanoyl-[acyl-carrier protein]. (3R)-3-Hydroxytetradecanoyl-[acyl-carrier protein] + NADP+ <=> 3-Oxotetradecanoyl-[acp] + NADPH + H+ (R04566, EC 1.1.1.100). Catalysed by 3-oxoacyl-[acyl-carrier protein] reductase: MJ8_10110, MJ8_10960, MJ8_11620, MJ8_14680, MJ8_14740, MJ8_17440, MJ8_22290, MJ8_34070, MJ8_36030, MJ8_44650, MJ8_51190, MJ8_51910, MJ8_57920.
Step 23: (3R)-3-Hydroxytetradecanoyl-[acyl-carrier protein] => trans-Tetradec-2-enoyl-[acp]. (3R)-3-Hydroxytetradecanoyl-[acyl-carrier protein] <=> trans-Tetradec-2-enoyl-[acp] + H2O (R04568, EC 4.2.1.59). Catalysed by 3-hydroxyacyl-[acyl-carrier protein] dehydratase / trans-2-decenoyl-[acyl-carrier protein] isomerase: MJ8_08320; 3-hydroxyacyl-[acyl-carrier-protein] dehydratase: MJ8_34590.
Step 24: trans-Tetradec-2-enoyl-[acp] => Tetradecanoyl-[acp]. Tetradecanoyl-[acp] + NAD+ <=> trans-Tetradec-2-enoyl-[acp] + NADH + H+ (R04966, EC 1.3.1.9). Catalysed by enoyl-[acyl-carrier protein] reductase I: MJ8_08300, MJ8_19280. Alternatively: Tetradecanoyl-[acp] + NADP+ <=> trans-Tetradec-2-enoyl-[acp] + NADPH + H+ (R04967, EC 1.3.1.10). Catalysed by enoyl-[acyl-carrier protein] reductase I: MJ8_08300, MJ8_19280.
Step 25: Tetradecanoyl-[acp] + Malonyl-[acyl-carrier protein] => 3-Oxohexadecanoyl-[acp]. Tetradecanoyl-[acp] + Malonyl-[acyl-carrier protein] <=> 3-Oxohexadecanoyl-[acp] + CO2 + Acyl-carrier protein (R04968, EC 2.3.1.179, 2.3.1.41). Catalysed by 3-oxoacyl-[acyl-carrier-protein] synthase I: MJ8_08310, MJ8_09950; 3-oxoacyl-[acyl-carrier-protein] synthase II: MJ8_22310, MJ8_39920, MJ8_39930.
Step 26: 3-Oxohexadecanoyl-[acp] => (3R)-3-Hydroxypalmitoyl-[acyl-carrier protein]. (3R)-3-Hydroxypalmitoyl-[acyl-carrier protein] + NADP+ <=> 3-Oxohexadecanoyl-[acp] + NADPH + H+ (R04543, EC 1.1.1.100). Catalysed by 3-oxoacyl-[acyl-carrier protein] reductase: MJ8_10110, MJ8_10960, MJ8_11620, MJ8_14680, MJ8_14740, MJ8_17440, MJ8_22290, MJ8_34070, MJ8_36030, MJ8_44650, MJ8_51190, MJ8_51910, MJ8_57920.
Step 27: (3R)-3-Hydroxypalmitoyl-[acyl-carrier protein] => trans-Hexadec-2-enoyl-[acp]. (3R)-3-Hydroxypalmitoyl-[acyl-carrier protein] <=> trans-Hexadec-2-enoyl-[acp] + H2O (R04544, EC 4.2.1.59). Catalysed by 3-hydroxyacyl-[acyl-carrier protein] dehydratase / trans-2-decenoyl-[acyl-carrier protein] isomerase: MJ8_08320; 3-hydroxyacyl-[acyl-carrier-protein] dehydratase: MJ8_34590.
Step 28: trans-Hexadec-2-enoyl-[acp] => Hexadecanoyl-[acp]. Hexadecanoyl-[acp] + NAD+ <=> trans-Hexadec-2-enoyl-[acp] + NADH + H+ (R04969, EC 1.3.1.9). Catalysed by enoyl-[acyl-carrier protein] reductase I: MJ8_08300, MJ8_19280. Alternatively: Hexadecanoyl-[acp] + NADP+ <=> trans-Hexadec-2-enoyl-[acp] + NADPH + H+ (R04970, EC 1.3.1.10). Catalysed by enoyl-[acyl-carrier protein] reductase I: MJ8_08300, MJ8_19280.

Reaction sequence 2 (genes listed for only part of it):
Step 1: Acetyl-CoA => Malonyl-CoA. ATP + Acetyl-CoA + HCO3- <=> ADP + Orthophosphate + Malonyl-CoA (R00742, EC 6.4.1.2). Catalysed by acetyl-CoA carboxylase, biotin carboxylase subunit: MJ8_32040; acetyl-CoA carboxylase carboxyl transferase subunit alpha: MJ8_57670; acetyl-CoA carboxylase carboxyl transferase subunit beta: MJ8_02170; acetyl-CoA carboxylase biotin carboxyl carrier protein: MJ8_32050.
Step 2: Malonyl-CoA => Malonyl-[acyl-carrier protein]. Malonyl-CoA + Acyl-carrier protein <=> CoA + Malonyl-[acyl-carrier protein] (R01626, EC 2.3.1.39). Catalysed by [acyl-carrier-protein] S-malonyltransferase: MJ8_22260.
Step 3: From the substrate of step 1: Acetyl-CoA => Acetyl-[acyl-carrier protein]. Reaction R01624. No gene is listed for this step.
Step 4: Acetyl-[acyl-carrier protein] + Malonyl-[acyl-carrier protein] => Acetoacetyl-[acp]. Reaction R04355 (MJ8_08310, MJ8_09950, MJ8_22310, MJ8_39920, MJ8_39930), as in step 1 of reaction sequence 1.
- Alternative to steps 3-4: Acetyl-CoA + Malonyl-[acyl-carrier protein] => Acetoacetyl-[acp]. Acetyl-CoA + Malonyl-[acyl-carrier protein] <=> Acetoacetyl-[acp] + CoA + CO2 (R10707, EC 2.3.1.180). Catalysed by 3-oxoacyl-[acyl-carrier-protein] synthase III: MJ8_15180, MJ8_22450, MJ8_31310.

Reaction sequence 3 (genes listed for only part of it):
Step 1: Palmitoyl-CoA => trans-Hexadec-2-enoyl-CoA. Palmitoyl-CoA + FAD <=> trans-Hexadec-2-enoyl-CoA + FADH2 (R01279, EC 1.3.8.7, 1.3.8.8). Catalysed by acyl-CoA dehydrogenase: MJ8_03830, MJ8_07360, MJ8_53760; long-chain-acyl-CoA dehydrogenase: MJ8_08780.
Step 2: trans-Hexadec-2-enoyl-CoA <=> (S)-3-Hydroxyhexadecanoyl-CoA. (S)-3-Hydroxyhexadecanoyl-CoA <=> trans-Hexadec-2-enoyl-CoA + H2O (R04738, EC 4.2.1.17). Catalysed by enoyl-CoA hydratase: MJ8_08450, MJ8_45240; 3-hydroxyacyl-CoA dehydrogenase / enoyl-CoA hydratase / 3-hydroxybutyryl-CoA epimerase: MJ8_08800.
Step 3: (S)-3-Hydroxyhexadecanoyl-CoA <=> 3-Oxopalmitoyl-CoA. (S)-3-Hydroxyhexadecanoyl-CoA + NAD+ <=> 3-Oxopalmitoyl-CoA + NADH + H+ (R04737, EC 1.1.1.35). Catalysed by 3-hydroxyacyl-CoA dehydrogenase / enoyl-CoA hydratase / 3-hydroxybutyryl-CoA epimerase: MJ8_08800; 3-hydroxyacyl-CoA dehydrogenase: MJ8_61300.
Step 4: 3-Oxopalmitoyl-CoA <=> Tetradecanoyl-CoA + Acetyl-CoA. Reaction R03991. No gene is listed for this step.
Step 5: Tetradecanoyl-CoA => trans-Tetradec-2-enoyl-CoA. Tetradecanoyl-CoA + FAD <=> trans-Tetradec-2-enoyl-CoA + FADH2 (R03990, EC 1.3.8.7, 1.3.8.8). Catalysed by acyl-CoA dehydrogenase: MJ8_03830, MJ8_07360, MJ8_53760; long-chain-acyl-CoA dehydrogenase: MJ8_08780.
Step 6: trans-Tetradec-2-enoyl-CoA <=> (S)-3-Hydroxytetradecanoyl-CoA. (S)-3-Hydroxytetradecanoyl-CoA <=> trans-Tetradec-2-enoyl-CoA + H2O (R04740, EC 4.2.1.17). Catalysed by enoyl-CoA hydratase: MJ8_08450, MJ8_45240; 3-hydroxyacyl-CoA dehydrogenase / enoyl-CoA hydratase / 3-hydroxybutyryl-CoA epimerase: MJ8_08800.
Step 7: (S)-3-Hydroxytetradecanoyl-CoA <=> 3-Oxotetradecanoyl-CoA. (S)-3-Hydroxytetradecanoyl-CoA + NAD+ <=> 3-Oxotetradecanoyl-CoA + NADH (R04739, EC 1.1.1.35). Catalysed by 3-hydroxyacyl-CoA dehydrogenase / enoyl-CoA hydratase / 3-hydroxybutyryl-CoA epimerase: MJ8_08800; 3-hydroxyacyl-CoA dehydrogenase: MJ8_61300.
Step 8: 3-Oxotetradecanoyl-CoA <=> Lauroyl-CoA + Acetyl-CoA. Reaction R03858. No gene is listed for this step.
Step 9: Lauroyl-CoA => 2-trans-Dodecenoyl-CoA. Lauroyl-CoA + FAD <=> 2-trans-Dodecenoyl-CoA + FADH2 (R03857, EC 1.3.8.7, 1.3.8.8). Catalysed by acyl-CoA dehydrogenase: MJ8_03830, MJ8_07360, MJ8_53760; long-chain-acyl-CoA dehydrogenase: MJ8_08780.
Step 10: 2-trans-Dodecenoyl-CoA <=> (S)-3-Hydroxydodecanoyl-CoA. (S)-3-Hydroxydodecanoyl-CoA <=> 2-trans-Dodecenoyl-CoA + H2O (R04170, EC 4.2.1.17). Catalysed by enoyl-CoA hydratase: MJ8_08450, MJ8_45240; 3-hydroxyacyl-CoA dehydrogenase / enoyl-CoA hydratase / 3-hydroxybutyryl-CoA epimerase: MJ8_08800.
Step 11: (S)-3-Hydroxydodecanoyl-CoA <=> 3-Oxododecanoyl-CoA. (S)-3-Hydroxydodecanoyl-CoA + NAD+ <=> 3-Oxododecanoyl-CoA + NADH + H+ (R04741, EC 1.1.1.35). Catalysed by 3-hydroxyacyl-CoA dehydrogenase / enoyl-CoA hydratase / 3-hydroxybutyryl-CoA epimerase: MJ8_08800; 3-hydroxyacyl-CoA dehydrogenase: MJ8_61300.
Step 12: 3-Oxododecanoyl-CoA <=> Decanoyl-CoA + Acetyl-CoA. Reaction R04742. No gene is listed for this step.
Step 13: Decanoyl-CoA => trans-Dec-2-enoyl-CoA. Decanoyl-CoA + FAD <=> trans-Dec-2-enoyl-CoA + FADH2 (R04754, EC 1.3.8.7, 1.3.8.8). Catalysed by acyl-CoA dehydrogenase: MJ8_03830, MJ8_07360, MJ8_53760; long-chain-acyl-CoA dehydrogenase: MJ8_08780.
Step 14: trans-Dec-2-enoyl-CoA <=> (S)-Hydroxydecanoyl-CoA. (S)-Hydroxydecanoyl-CoA <=> trans-Dec-2-enoyl-CoA + H2O (R04744, EC 4.2.1.17). Catalysed by enoyl-CoA hydratase: MJ8_08450, MJ8_45240; 3-hydroxyacyl-CoA dehydrogenase / enoyl-CoA hydratase / 3-hydroxybutyryl-CoA epimerase: MJ8_08800.
Step 15: (S)-Hydroxydecanoyl-CoA <=> 3-Oxodecanoyl-CoA. (S)-Hydroxydecanoyl-CoA + NAD+ <=> 3-Oxodecanoyl-CoA + NADH + H+ (R04743, EC 1.1.1.35). Catalysed by 3-hydroxyacyl-CoA dehydrogenase: MJ8_61300.
Step 16: 3-Oxodecanoyl-CoA <=> Octanoyl-CoA + Acetyl-CoA. Reaction R03778. No gene is listed for this step.
Step 17: Octanoyl-CoA => trans-Oct-2-enoyl-CoA. Octanoyl-CoA + FAD <=> trans-Oct-2-enoyl-CoA + FADH2 (R03777, EC 1.3.8.7, 1.3.8.8). Catalysed by acyl-CoA dehydrogenase: MJ8_03830, MJ8_07360, MJ8_53760; long-chain-acyl-CoA dehydrogenase: MJ8_08780.
Step 18: trans-Oct-2-enoyl-CoA <=> (S)-3-Hydroxyoctanoyl-CoA. (S)-3-Hydroxyoctanoyl-CoA <=> trans-Oct-2-enoyl-CoA + H2O (R04746, EC 4.2.1.17). Catalysed by enoyl-CoA hydratase: MJ8_08450, MJ8_45240; 3-hydroxyacyl-CoA dehydrogenase / enoyl-CoA hydratase / 3-hydroxybutyryl-CoA epimerase: MJ8_08800.
Step 19: (S)-3-Hydroxyoctanoyl-CoA <=> 3-Oxooctanoyl-CoA. (S)-3-Hydroxyoctanoyl-CoA + NAD+ <=> 3-Oxooctanoyl-CoA + NADH + H+ (R04745, EC 1.1.1.35). Catalysed by 3-hydroxyacyl-CoA dehydrogenase / enoyl-CoA hydratase / 3-hydroxybutyryl-CoA epimerase: MJ8_08800; 3-hydroxyacyl-CoA dehydrogenase: MJ8_61300.
Step 20: 3-Oxooctanoyl-CoA <=> Hexanoyl-CoA + Acetyl-CoA. Reaction R04747. No gene is listed for this step.
Step 21: Hexanoyl-CoA => trans-Hex-2-enoyl-CoA. Hexanoyl-CoA + FAD <=> trans-Hex-2-enoyl-CoA + FADH2 (R04751, EC 1.3.8.7, 1.3.8.8). Catalysed by acyl-CoA dehydrogenase: MJ8_03830, MJ8_07360, MJ8_53760; long-chain-acyl-CoA dehydrogenase: MJ8_08780.
Step 22: trans-Hex-2-enoyl-CoA <=> (S)-Hydroxyhexanoyl-CoA. (S)-Hydroxyhexanoyl-CoA <=> trans-Hex-2-enoyl-CoA + H2O (R04749, EC 4.2.1.17). Catalysed by enoyl-CoA hydratase: MJ8_08450, MJ8_45240; 3-hydroxyacyl-CoA dehydrogenase / enoyl-CoA hydratase / 3-hydroxybutyryl-CoA epimerase: MJ8_08800.
Step 23: (S)-Hydroxyhexanoyl-CoA <=> 3-Oxohexanoyl-CoA. (S)-Hydroxyhexanoyl-CoA + NAD+ <=> 3-Oxohexanoyl-CoA + NADH + H+ (R04748, EC 1.1.1.35). Catalysed by 3-hydroxyacyl-CoA dehydrogenase / enoyl-CoA hydratase / 3-hydroxybutyryl-CoA epimerase: MJ8_08800; 3-hydroxyacyl-CoA dehydrogenase: MJ8_61300.
Step 24: 3-Oxohexanoyl-CoA <=> Butanoyl-CoA + Acetyl-CoA. Acetyl-CoA + Butanoyl-CoA <=> CoA + 3-Oxohexanoyl-CoA (R01177, EC 2.3.1.9). Catalysed by acetyl-CoA C-acetyltransferase: MJ8_08790, MJ8_17300, MJ8_20490, MJ8_59470.
Step 25: Butanoyl-CoA <=> Crotonoyl-CoA. Butanoyl-CoA + FAD <=> FADH2 + Crotonoyl-CoA (R01175, EC 1.3.8.7). Catalysed by acyl-CoA dehydrogenase: MJ8_03830, MJ8_07360, MJ8_53760.
Step 26: Crotonoyl-CoA <=> (S)-3-Hydroxybutanoyl-CoA. (S)-3-Hydroxybutanoyl-CoA <=> Crotonoyl-CoA + H2O (R03026, EC 4.2.1.17). Catalysed by enoyl-CoA hydratase: MJ8_08450, MJ8_45240; 3-hydroxyacyl-CoA dehydrogenase / enoyl-CoA hydratase / 3-hydroxybutyryl-CoA epimerase: MJ8_08800.
Step 27: (S)-3-Hydroxybutanoyl-CoA <=> Acetoacetyl-CoA. (S)-3-Hydroxybutanoyl-CoA + NAD+ <=> Acetoacetyl-CoA + NADH + H+ (R01975, EC 1.1.1.35). Catalysed by 3-hydroxyacyl-CoA dehydrogenase / enoyl-CoA hydratase / 3-hydroxybutyryl-CoA epimerase: MJ8_08800; 3-hydroxyacyl-CoA dehydrogenase: MJ8_61300.
Step 28: Acetoacetyl-CoA <=> Acetyl-CoA. 2 Acetyl-CoA <=> CoA + Acetoacetyl-CoA (R00238, EC 2.3.1.9). Catalysed by acetyl-CoA C-acetyltransferase: MJ8_08790, MJ8_17300, MJ8_20490, MJ8_59470.

Further reactions:
- Hexadecanoic acid => Palmitoyl-CoA. ATP + Hexadecanoic acid + CoA <=> AMP + Palmitoyl-CoA + Diphosphate (R01280, EC 6.2.1.3). Catalysed by long-chain-fatty-acid---CoA ligase: MJ8_07240.
- Hexadecanoyl-[acp] => 3-Oxostearoyl-[acp]. Hexadecanoyl-[acp] + Malonyl-[acyl-carrier protein] <=> 3-Oxostearoyl-[acp] + Acyl-carrier protein + CO2 (R07762, EC 2.3.1.179, 2.3.1.41). Catalysed by 3-oxoacyl-[acyl-carrier-protein] synthase I: MJ8_08310, MJ8_09950; 3-oxoacyl-[acyl-carrier-protein] synthase II: MJ8_22310, MJ8_39920, MJ8_39930.
- 3-Oxostearoyl-[acp] => (3R)-3-Hydroxyoctadecanoyl-[acyl-carrier protein]. 3-Oxostearoyl-[acp] + NADPH + H+ <=> (3R)-3-Hydroxyoctadecanoyl-[acyl-carrier protein] + NADP+ (R07763, EC 1.1.1.100). Catalysed by 3-oxoacyl-[acyl-carrier protein] reductase: MJ8_10110, MJ8_10960, MJ8_11620, MJ8_14680, MJ8_14740, MJ8_17440, MJ8_22290, MJ8_34070, MJ8_36030, MJ8_44650, MJ8_51190, MJ8_51910, MJ8_57920.
- (3R)-3-Hydroxyoctadecanoyl-[acyl-carrier protein] => (2E)-Octadecenoyl-[acp]. (3R)-3-Hydroxyoctadecanoyl-[acyl-carrier protein] <=> (2E)-Octadecenoyl-[acp] + H2O (R07764, EC 2.3.1.-, 4.2.1.-). Catalysed by 3-hydroxyacyl-[acyl-carrier-protein] dehydratase: MJ8_34590.
- (2E)-Octadecenoyl-[acp] => Octadecanoyl-[acyl-carrier protein]. (2E)-Octadecenoyl-[acp] + NADH + H+ <=> Octadecanoyl-[acyl-carrier protein] + NAD+ (R07765, EC 1.3.1.9). Catalysed by enoyl-[acyl-carrier protein] reductase I: MJ8_08300, MJ8_19280.

The pathway described above: Fatty acid metabolism - Mesorhizobium sp. J8
KEGG pathway mesj01212
Class: Pathway map

Modules complete in this genome:
- beta-Oxidation, acyl-CoA synthesis (M00086)
- Fatty acid biosynthesis, initiation (M00082)
- Fatty acid biosynthesis, elongation (M00083)
